One subsystem of AGORA 1.03 Aeromonas hydrophila subsp. hydrophila ATCC 7966, a genome-scale metabolic model of Aeromonas hydrophila subsp. hydrophila ATCC 7966: 6 reactions and 7 genes.

1. Propanoate:CoA ligase (AMP-forming) irreversible
   ATP + proton + propionate => Propinol adenylate + Diphosphate  (cytosol)
   Genes: g.26547.CDS.3410

2. Propinol Adenylate:Coa Ligase (AMP-Forming) Ec:6.2.1.17 Ec:6.2.1.1
   Propinol adenylate + Coenzyme A <=> AMP + proton + Propanoyl-CoA  (cytosol)
   Genes: g.26547.CDS.3410

3. D-Glyceraldehyde:NAD+ Oxidoreductase Ec:1.2.1.3
   D-Glyceraldehyde + Water + Nicotinamide adenine dinucleotide <=> D-glycerate + 2 proton + Nicotinamide adenine dinucleotide - reduced  (cytosol)
   Genes: g.26547.CDS.114 or g.26547.CDS.1107

4. ATP:(R)-Glycerate 3-Phosphotransferase Ec:2.7.1.31
   ATP + D-glycerate => 3-Phospho-D-glycerate + ADP + proton  (cytosol)
   Genes: g.26547.CDS.282 or (g.26547.CDS.2512 or g.26547.CDS.1445)

5. Isocitrate:NADP+ Oxidoreductase (Decarboxylating) Ec:1.1.1.42
   Isocitrate + Nicotinamide adenine dinucleotide phosphate <=> oxalatosuccinate(3-) + proton + Nicotinamide adenine dinucleotide phosphate - reduced  (cytosol)
   Genes: g.26547.CDS.1985

6. Oxalosuccinate:NADP+ Oxidoreductase (Decarboxylating) Ec:1.1.1.42
   oxalatosuccinate(3-) + proton => 2-Oxoglutarate + carbon dioxide  (cytosol)
   Genes: g.26547.CDS.1985

Genes: g.26547.CDS.1985, g.26547.CDS.3410, g.26547.CDS.282, g.26547.CDS.2512, g.26547.CDS.1445, g.26547.CDS.114, g.26547.CDS.1107

Subsystem: Unassigned